De Novo Triacylglycerol Biosynthesis TG(20:4(8Z,11Z,14Z,17Z)/18:2(9Z,12Z)/20:4(8Z,11Z,14Z,17Z)) (PW140597)

Organism: Mus musculus
Category: Metabolic
Propagated by homology from PW026838

Reactions among these elements
1. Dihydroxyacetone phosphate + NADH => Glycerol 3-phosphate + NAD; catalyst: Glycerol-3-phosphate dehydrogenase [NAD(+)], cytoplasmic (Gpd1)
2. Eicosatetraenoyl-CoA + Glycerol 3-phosphate => Coenzyme A + LysoPA(20:4(8Z,11Z,14Z,17Z)/0:0); catalyst: Glycerol-3-phosphate acyltransferase (Gpam)
3. LysoPA(20:4(8Z,11Z,14Z,17Z)/0:0) + Linoleoyl-CoA => Coenzyme A + PA(20:4(8Z,11Z,14Z,17Z)/18:2(9Z,12Z)); catalyst: 1-Acyl-sn-glycerol-3-phosphate acyltransferase
4. PA(20:4(8Z,11Z,14Z,17Z)/18:2(9Z,12Z)) + Water => DG(20:4(8Z,11Z,14Z,17Z)/18:2(9Z,12Z)/0:0) + Phosphate; catalyst: Phosphatidate phosphatase
5. DG(20:4(8Z,11Z,14Z,17Z)/18:2(9Z,12Z)/0:0) + Eicosatetraenoyl-CoA => TG(20:4(8Z,11Z,14Z,17Z)/18:2(9Z,12Z)/20:4(8Z,11Z,14Z,17Z)) + Coenzyme A; catalyst: Diacylglycerol O-acyltransferase

Proteins
Glycerol-3-phosphate dehydrogenase [NAD(+)], cytoplasmic (Gpd1, P13707); Glycerol-3-phosphate dehydrogenase [NAD(+)], cytoplasmic (Gpd1, Q5DTS5); Glycerol-3-phosphate acyltransferase; 1-acyl-sn-glycerol-3-phosphate acyltransferase

Genes in the diagram
Gpam, Agpat1, Lpin1, Dgat1

Metabolites
Coenzyme A; DG(20:4(8Z,11Z,14Z,17Z)/18:2(9Z,12Z)/0:0); Dihydroxyacetone phosphate; Eicosatetraenoyl-CoA; Glycerol 3-phosphate; Hydrogen Ion; Linoleoyl-CoA; LysoPA(20:4(8Z,11Z,14Z,17Z)/0:0); NAD; NADH; PA(20:4(8Z,11Z,14Z,17Z)/18:2(9Z,12Z)); Phosphate; TG(20:4(8Z,11Z,14Z,17Z)/18:2(9Z,12Z)/20:4(8Z,11Z,14Z,17Z)); Water

Summary
A triglyceride (TG, triacylglycerol, TAG, or triacylglyceride) is an ester derived from glycerol and three fatty acids. Triglycerides are the main constituents of body fat in humans and other animals, as well as vegetable fat. They are also present in the blood to enable the bidirectional transference of adipose fat and blood glucose from the liver, and are a major component of human skin oils. (Wikipedia) De novo biosynthesis of triglycerides is also known as the phosphatidic acid pathway, and it is mainly associated with the liver and adipose tissue. All membrane-localized enzymes are coloured dark green in the image. First, dihydroxyacetone phosphate (or glycerone phosphate) from glycolysis is used by the cytosolic enzyme glycerol-3-phosphate dehydrogenase [NAD(+)] to synthesize sn-glycerol 3-phosphate. Second, the mitochondrial outer membrane enzyme glycerol-3-phosphate acyltransferase esterifies an acyl-group to the sn-1 position of sn-glycerol 3-phosphate to form 1-acyl-sn-glycerol 3-phosphate (lysophosphatidic acid or LPA). The next three steps are localized to the endoplasmic reticulum membrane. The enzyme 1-acyl-sn-glycerol-3-phosphate acyltransferase converts LPA into phosphatidic acid (1,2-diacyl-sn-glycerol 3-phosphate) by esterifying an acyl-group to the sn-2 position of the glycerol backbone. Next, magnesium-dependent phosphatidate phosphatase catalyzes the conversion of phosphatidic acid into diacylglycerol. Last, the enzyme diacylglycerol O-acyltransferase synthesizes triacylglycerol from diacylglycerol and a fatty acyl-CoA.